# Glycerolipid metabolism - Alteromonas sp. Mac1
KEGG pathway ale00561
Organism: Alteromonas sp. Mac1 (Prokaryotes > Bacteria > other Gammaproteobacteria > Alteromonas)
Projected from a reference pathway through KEGG orthologs, so not all of it need apply to this organism.
Class: Metabolism > Lipid metabolism

Acylglycerol degradation (module M00098, partly present)
(1) Triacylglycerol => 1,2-Diacyl-sn-glycerol. Triacylglycerol + H2O <=> 1,2-Diacyl-sn-glycerol + Fatty acid (R02250, EC 3.1.1.3). Catalysed by triacylglycerol lipase: AV939_18325; TAG lipase / steryl ester hydrolase / phospholipase A2 / LPA acyltransferase: AV939_12565.
(2) 1,2-Diacyl-sn-glycerol => 1-Acylglycerol. 1,2-Diacyl-sn-glycerol + H2O <=> 1-Acylglycerol + Fatty acid (R02687, EC 3.1.1.3). Catalysed by triacylglycerol lipase: AV939_18325; TAG lipase / steryl ester hydrolase / phospholipase A2 / LPA acyltransferase: AV939_12565.
(3) 1-Acylglycerol => Glycerol. Reaction R01351. No gene is listed for this step.

Further reactions
* sn-Glycerol 3-phosphate => 1-Acyl-sn-glycerol 3-phosphate. sn-Glycerol 3-phosphate + Acyl-CoA <=> 1-Acyl-sn-glycerol 3-phosphate + CoA (R00851, EC 2.3.1.15). Catalysed by glycerol-3-phosphate O-acyltransferase: AV939_19595.
* 1-Acyl-sn-glycerol 3-phosphate => Phosphatidate. Phosphatidate + CoA <=> 1-Acyl-sn-glycerol 3-phosphate + Acyl-CoA (R02241, EC 2.3.1.51). Catalysed by 1-acyl-sn-glycerol-3-phosphate acyltransferase: AV939_16065; TAG lipase / steryl ester hydrolase / phospholipase A2 / LPA acyltransferase: AV939_12565.
* 1,2-Diacyl-sn-glycerol => Triacylglycerol. Triacylglycerol + CoA <=> 1,2-Diacyl-sn-glycerol + Acyl-CoA (R02251, EC 2.3.1.20). Catalysed by wax synthase / diacylglycerol O-acyltransferase: AV939_12550.
* Glycerol => sn-Glycerol 3-phosphate. ATP + Glycerol <=> ADP + sn-Glycerol 3-phosphate (R00847, EC 2.7.1.30). Catalysed by glycerol kinase: AV939_01345.
* Acyl phosphate + sn-Glycerol 3-phosphate => 1-Acyl-sn-glycerol 3-phosphate. Acyl phosphate + sn-Glycerol 3-phosphate <=> 1-Acyl-sn-glycerol 3-phosphate + Orthophosphate (R12241, EC 2.3.1.275). Catalysed by acyl phosphate:glycerol-3-phosphate acyltransferase: AV939_03780.
* 1,2-Diacyl-sn-glycerol => Phosphatidate. ATP + 1,2-Diacyl-sn-glycerol <=> ADP + Phosphatidate (R02240, EC 2.7.1.107). Catalysed by diacylglycerol kinase (ATP): AV939_05435.
* Digalactosyl-diacylglycerol => 1,2-Diacyl-3-beta-D-galactosyl-sn-glycerol. Digalactosyl-diacylglycerol + H2O <=> 1,2-Diacyl-3-beta-D-galactosyl-sn-glycerol + D-Galactose (R04470, EC 3.2.1.22). Catalysed by alpha-galactosidase: AV939_01320.
* D-Glyceraldehyde <=> D-Glycerate. D-Glyceraldehyde + NAD+ + H2O <=> D-Glycerate + NADH + H+ (R01752, EC 1.2.1.3). Catalysed by aldehyde dehydrogenase (NAD+): AV939_02485.
* D-Glycerate => 3-Phospho-D-glycerate. ATP + D-Glycerate <=> ADP + 3-Phospho-D-glycerate (R01514, EC 2.7.1.31). Catalysed by D-glycerate 3-kinase: AV939_06085.
* D-Glycerate => 2-Phospho-D-glycerate. D-Glycerate + ATP <=> 2-Phospho-D-glycerate + ADP (R08572, EC 2.7.1.165). Catalysed by glycerate 2-kinase: AV939_15780.
* Acyl-[acyl-carrier protein] => Acyl phosphate. Acyl-[acyl-carrier protein] + Orthophosphate <=> Acyl phosphate + Acyl-carrier protein (R12240, EC 2.3.1.274). Catalysed by phosphate acyltransferase: AV939_07025.
